Citrate cycle (TCA cycle) in Nitrospira defluvii
Subsystem of KBase model GCF_000196815.1, a genome-scale metabolic model of Nitrospira defluvii. It holds 8 reactions and 7 genes.
The model file names no subsystems; reactions are grouped by the subsystem or pathway that their identifiers have in BiGG, VMH, KEGG or MetaCyc, so a group may be only a fragment of its pathway.

1. (S)-malate:NAD+ oxidoreductase (rxn00248_c0), EC 1.1.1.299, 1.1.1.37
   NAD + L-Malate <=> NADH + Oxaloacetate + H+  (cytosol)
   Genes: NIDE_RS16300

2. acetyl-CoA:oxaloacetate C-acetyltransferase (thioester-hydrolysing) (rxn00256_c0), EC 2.3.3.1, 2.3.3.16, 2.3.3.3
   H2O + Acetyl-CoA + Oxaloacetate => CoA + H+ + Citrate  (cytosol)
   Genes: NIDE_RS11235

3. citrate hydro-lyase (cis-aconitate-forming) (rxn00974_c0), EC 4.2.1.3, 4.2.1.4
   Citrate <=> H2O + cis-Aconitate  (cytosol)
   Genes: NIDE_RS03845

4. isocitrate hydro-lyase (cis-aconitate-forming) (rxn01388_c0), EC 4.2.1.3
   Isocitrate <=> H2O + cis-Aconitate  (cytosol)
   Genes: NIDE_RS03845

5. Succinate:CoA ligase (ADP-forming) (rxn00285_c0), EC 6.2.1.5
   ATP + CoA + Succinate <=> ADP + Phosphate + Succinyl-CoA  (cytosol)
   Genes: NIDE_RS03870 and NIDE_RS03865

6. (S)-malate hydro-lyase (fumarate-forming) (rxn00799_c0), EC 4.2.1.2
   L-Malate <=> H2O + Fumarate  (cytosol)
   Genes: NIDE_RS11245

7. Isocitrate:NADP+ oxidoreductase (decarboxylating) (rxn01387_c0), EC 1.1.1.42
   NADP + Isocitrate <=> NADPH + H+ + Oxalosuccinate  (cytosol)
   Genes: NIDE_RS03850

8. oxalosuccinate carboxy-lyase (2-oxoglutarate-forming) (rxn00199_c0), EC 1.1.1.42, 4.1.1.-
   H+ + Oxalosuccinate => CO2 + 2-Oxoglutarate  (cytosol)
   Genes: NIDE_RS03850

Genes: NIDE_RS03850, NIDE_RS16300, NIDE_RS03870, NIDE_RS03865, NIDE_RS11245, NIDE_RS03845, NIDE_RS11235